# Metabolic pathways - Leifsonia xyli subsp. xyli CTCB07 (part 5 of 5)
KEGG pathway lxx01100
Organism: Leifsonia xyli subsp. xyli CTCB07 (Prokaryotes > Bacteria > Actinomycetota > Leifsonia)
Genes are placed on KEGG's reference pathway by orthology. The organism may not use every step.

## Further reactions
* Undecaprenyl-diphospho-N-acetylmuramoyl-L-alanyl-D-glutamyl-meso-2,6-diaminopimeloyl-D-alanyl-D-alanine <=> Undecaprenyl-diphospho-N-acetylmuramoyl-(N-acetylglucosamine)-L-alanyl-D-glutamyl-meso-2,6-diaminopimeloyl-D-alanyl-D-alanine. Undecaprenyl-diphospho-N-acetylmuramoyl-L-alanyl-D-glutamyl-meso-2,6-diaminopimeloyl-D-alanyl-D-alanine + UDP-N-acetyl-alpha-D-glucosamine <=> Undecaprenyl-diphospho-N-acetylmuramoyl-(N-acetylglucosamine)-L-alanyl-D-glutamyl-meso-2,6-diaminopimeloyl-D-alanyl-D-alanine + UDP (R05032, EC 2.4.1.227). Catalysed by UDP-N-acetylglucosamine--N-acetylmuramyl-(pentapeptide) pyrophosphoryl-undecaprenol N-acetylglucosamine transferase: murG (Lxx15260).
* UDP-glucose <=> alpha,alpha'-Trehalose 6-phosphate. UDP-glucose + alpha-D-Glucose 6-phosphate <=> UDP + alpha,alpha'-Trehalose 6-phosphate (R02737, EC 2.4.1.15). Catalysed by trehalose 6-phosphate synthase: otsA (Lxx13230).
* alpha,alpha'-Trehalose 6-phosphate <=> alpha,alpha-Trehalose. alpha,alpha'-Trehalose 6-phosphate + H2O <=> alpha,alpha-Trehalose + Orthophosphate (R02778, EC 3.1.3.12). Catalysed by trehalose 6-phosphate phosphatase: otsB (Lxx13220).
* Cellulose <=> Cellodextrin. Cellulose + H2O <=> Cellulose + Cellodextrin (R11307, EC 3.2.1.4). Catalysed by endoglucanase: celA (Lxx22675).
* Cellodextrin <=> Cellobiose (R11308, EC 3.2.1.4). Catalysed by endoglucanase: celA.
* O-Succinyl-L-homoserine <=> 2-Oxobutanoate. O-Succinyl-L-homoserine + H2O <=> 2-Oxobutanoate + Succinate + Ammonia (R00999, EC 2.5.1.48). Catalysed by cystathionine gamma-synthase: metB.
* O-Succinyl-L-homoserine <=> L-Homocysteine. O-Succinyl-L-homoserine + Hydrogen sulfide <=> L-Homocysteine + Succinate (R01288, EC 2.5.1.48). Catalysed by cystathionine gamma-synthase: metB.
* (Indol-3-yl)acetamide <=> Indole-3-acetate. (Indol-3-yl)acetamide + H2O <=> Indole-3-acetate + Ammonia (R03096, EC 3.5.1.4). Catalysed by amidase: Lxx21950.
* 3-Hydroxyanthranilate <=> Cinnavalininate. 2 3-Hydroxyanthranilate + 4 Oxygen <=> Cinnavalininate + 2 Superoxide + 2 Hydrogen peroxide + 2 H+ (R02670, EC 1.11.1.6). Catalysed by catalase: katA (Lxx02780).
* Nicotinate D-ribonucleotide <=> Nicotinate. Nicotinate D-ribonucleotide + Diphosphate + ADP + Orthophosphate <=> Nicotinate + 5-Phospho-alpha-D-ribose 1-diphosphate + ATP + H2O + H+ (R01724, EC 6.3.4.21). Catalysed by nicotinate phosphoribosyltransferase: pncB (Lxx13600).
* Nicotinate D-ribonucleotide <=> Deamino-NAD+. Deamino-NAD+ + H2O <=> AMP + Nicotinate D-ribonucleotide (R03004, EC 3.6.1.22). Catalysed by NAD+ diphosphatase: nudC (Lxx09250).
* Nicotinate D-ribonucleotide <=> Nicotinate D-ribonucleoside. Nicotinate D-ribonucleotide + H2O <=> Nicotinate D-ribonucleoside + Orthophosphate (R03346, EC 3.1.3.5). Catalysed by 5'-nucleotidase: nagD.
* Nicotinate D-ribonucleoside <=> Nicotinate. Nicotinate D-ribonucleoside + Orthophosphate <=> Nicotinate + alpha-D-Ribose 1-phosphate + H+ (R02295, EC 2.4.2.1). Catalysed by purine-nucleoside phosphorylase: deoD.
* NAD+ <=> NADP+. ATP + NAD+ <=> ADP + NADP+ (R00104, EC 2.7.1.23). Catalysed by NAD+ kinase: Lxx05620.
* NAD+ <=> NADP+. NADPH + NAD+ + H+ <=> NADP+ + NADH + H+ (R13176, EC 7.1.1.1). Catalysed by proton-translocating NAD(P)+ transhydrogenase subunit alpha: pntA (Lxx22560), Lxx22570; proton-translocating NAD(P)+ transhydrogenase subunit beta: pntB (Lxx22580).
* dGDP <=> dGTP. dGTP + Pyruvate <=> dGDP + Phosphoenolpyruvate (R01858, EC 2.7.1.40). Catalysed by pyruvate kinase: pyk.
* dGDP <=> dGMP. ATP + dGMP <=> ADP + dGDP (R02090, EC 2.7.4.8). Catalysed by guanylate kinase: gmk.
* dCDP <=> dCMP. ATP + dCMP <=> ADP + dCDP (R01665, EC 2.7.4.25). Catalysed by CMP/dCMP kinase: cmk.
* Links Enzyme N6-(lipoyl)lysine + 4-Methyl-2-oxopentanoate and [Dihydrolipoyllysine-residue (2-methylpropanoyl)transferase] S-(3-methylbutanoyl)dihydrolipoyllysine. 4-Methyl-2-oxopentanoate + Enzyme N6-(lipoyl)lysine <=> [Dihydrolipoyllysine-residue (2-methylpropanoyl)transferase] S-(3-methylbutanoyl)dihydrolipoyllysine + CO2 (R01702, EC 1.2.4.4). Catalysed by 2-oxoisovalerate dehydrogenase E1 component subunit alpha: pdhA; 2-oxoisovalerate dehydrogenase E1 component subunit beta: pdhB.
* L-Alanine <=> Pyruvate. L-Alanine + NAD+ + H2O <=> Pyruvate + Ammonia + NADH + H+ (R00396, EC 1.4.1.1). Catalysed by alanine dehydrogenase: ald (Lxx12100).
* L-Alanine <=> D-Alanine (R00401, EC 5.1.1.1). Catalysed by alanine racemase: alr (Lxx10330), alr (Lxx10340), alr (Lxx19950).
* 4-Guanidinobutanamide <=> 4-Guanidinobutanoate. 4-Guanidinobutanamide + H2O <=> 4-Guanidinobutanoate + Ammonia (R03180, EC 3.5.1.4). Catalysed by amidase: Lxx21950.
* Indole <=> L-Tryptophan. L-Serine + Indole <=> L-Tryptophan + H2O (R00674, EC 4.2.1.20). Catalysed by tryptophan synthase alpha chain: trpA; tryptophan synthase beta chain: trpB.
* Pyridoxamine phosphate <=> Pyridoxamine. ATP + Pyridoxamine <=> ADP + Pyridoxamine phosphate (R02493, EC 2.7.1.35). Catalysed by pyridoxine kinase: pdxY.
* Thymine <=> Thymidine. Thymidine + Orthophosphate <=> Thymine + 2-Deoxy-D-ribose 1-phosphate (R01570, EC 2.4.2.4). Catalysed by thymidine phosphorylase: deoA (Lxx04650).
* Thymidine <=> dTMP. ATP + Thymidine <=> ADP + dTMP (R01567, EC 2.7.1.21). Catalysed by thymidine kinase: tdk (Lxx03510).
* dTTP <=> dTMP. dTTP + H2O <=> dTMP + Diphosphate (R11323, EC 3.6.1.-). Catalysed by nucleoside triphosphate pyrophosphatase: Lxx04750.
* Thymidine <=> dTMP. dTMP + H2O <=> Thymidine + Orthophosphate (R01569, EC 3.1.3.5). Catalysed by 5'-nucleotidase: nagD.
* 3-Oxopimeloyl-CoA <=> Glutaryl-CoA. 3-Oxopimeloyl-CoA + CoA <=> Glutaryl-CoA + Acetyl-CoA (R05586, EC 2.3.1.16). Catalysed by acetyl-CoA acyltransferase: atoB.
* Biotin <=> Biotinyl-5'-AMP. ATP + Biotin <=> Diphosphate + Biotinyl-5'-AMP (R01074, EC 6.3.4.15). Catalysed by BirA family transcriptional regulator, biotin operon repressor / biotin---[acetyl-CoA-carboxylase] ligase: birA (Lxx04800).
* Biotinyl-5'-AMP <=> Holo-[carboxylase]. Biotinyl-5'-AMP + Apo-[carboxylase] <=> AMP + Holo-[carboxylase] (R05145, EC 6.3.4.15). Catalysed by BirA family transcriptional regulator, biotin operon repressor / biotin---[acetyl-CoA-carboxylase] ligase: birA.
* HCO3- <=> CO2. HCO3- + H+ <=> CO2 + H2O (R10092, EC 4.2.1.1). Catalysed by carbonic anhydrase: cynT (Lxx16790).
* alpha-Maltose 1-phosphate <=> Amylose. alpha-Maltose 1-phosphate + Amylose(n) <=> Orthophosphate + Amylose(n+2) (R09994, EC 2.4.99.16). Catalysed by starch synthase (maltosyl-transferring): Lxx12580.
* Starch <=> Dextrin. Starch <=> Dextrin + Maltose (R02112, EC 3.2.1.1). Catalysed by maltose alpha-D-glucosyltransferase / alpha-amylase: palI (Lxx11830).
* Maltodextrin <=> Maltose. Maltodextrin + H2O <=> Maltose (R11262, EC 3.2.1.1). Catalysed by maltose alpha-D-glucosyltransferase / alpha-amylase: palI.
* Maltose <=> alpha,alpha-Trehalose (R01557, EC 5.4.99.16). Catalysed by maltose alpha-D-glucosyltransferase / alpha-amylase: palI.
* Maltose <=> alpha-Maltose 1-phosphate. ATP + Maltose <=> ADP + alpha-Maltose 1-phosphate (R09945, EC 2.7.1.175). Catalysed by maltokinase: Lxx18080.
* Tetrahydrobiopterin <=> 7,8-Dihydrobiopterin. Tetrahydrobiopterin + NADP+ <=> 7,8-Dihydrobiopterin + NADPH + H+ (R11765, EC 1.5.1.3). Catalysed by dihydrofolate reductase: folA.
* Reduced FMN <=> FMN. Reduced FMN + NADP+ <=> FMN + NADPH + H+ (R05706, EC 1.5.1.38). Catalysed by FMN reductase: msuE, Lxx23200.
* Propanoate <=> Propanoyl phosphate. ATP + Propanoate <=> ADP + Propanoyl phosphate (R01353, EC 2.7.2.1). Catalysed by acetate kinase: ackA.
* D-Tagatose 6-phosphate <=> D-Tagatose 1,6-bisphosphate. D-Tagatose 6-phosphate + ATP <=> D-Tagatose 1,6-bisphosphate + ADP (R03236, EC 2.7.1.11). Catalysed by ATP-dependent phosphofructokinase / diphosphate-dependent phosphofructokinase: pfkA.
* myo-Inositol 4-phosphate <=> myo-Inositol. myo-Inositol 4-phosphate + H2O <=> myo-Inositol + Orthophosphate (R01186, EC 3.1.3.25). Catalysed by myo-inositol-1(or 4)-monophosphatase: suhB.
* Glycerone <=> Glycerone phosphate. Phosphoenolpyruvate + Glycerone <=> Pyruvate + Glycerone phosphate (R01012, EC 2.7.1.121). Catalysed by phosphoenolpyruvate---glycerone phosphotransferase subunit DhaK: dak1 (Lxx09870); phosphoenolpyruvate---glycerone phosphotransferase subunit DhaL: dak2 (Lxx09880); phosphoenolpyruvate---glycerone phosphotransferase subunit DhaM: hpr (Lxx09890).
* Agmatine <=> N-Carbamoylputrescine. Agmatine + H2O <=> N-Carbamoylputrescine + Ammonia (R01416, EC 3.5.3.12). Catalysed by agmatine deiminase: Lxx21960.
* Putrescine <=> N-Acetylputrescine. Acetyl-CoA + Putrescine <=> CoA + N-Acetylputrescine (R01154, EC 2.3.1.57). Catalysed by diamine N-acetyltransferase: speG (Lxx19500).
* 3,4-Dihydroxymandelaldehyde <=> 3,4-Dihydroxyphenylethyleneglycol. 3,4-Dihydroxyphenylethyleneglycol + NAD+ <=> 3,4-Dihydroxymandelaldehyde + NADH + H+ (R04880, EC 1.1.1.1). Catalysed by alcohol dehydrogenase, propanol-preferring: adh.
* L-Glutamate 5-semialdehyde <=> L-Glutamate. L-Glutamate 5-semialdehyde + NAD+ + H2O <=> L-Glutamate + NADH + H+ (R00245, EC 1.2.1.88). Catalysed by RHH-type transcriptional regulator, proline utilization regulon repressor / proline dehydrogenase / delta 1-pyrroline-5-carboxylate dehydrogenase: poaA.
* sn-Glycerol 3-phosphate <=> Glycerol. sn-Glycerol 3-phosphate + H2O <=> Glycerol + Orthophosphate (R00841, EC 3.1.3.21). Catalysed by glycerol-1-phosphatase: Lxx01420.
* sn-Glycerol 3-phosphate <=> Glycerone phosphate. sn-Glycerol 3-phosphate + NAD+ <=> Glycerone phosphate + NADH + H+ (R00842, EC 1.1.1.94). Catalysed by glycerol-3-phosphate dehydrogenase (NAD(P)+): gpdA (Lxx09700).
* sn-Glycerol 3-phosphate <=> Glycerone phosphate. sn-Glycerol 3-phosphate + NADP+ <=> Glycerone phosphate + NADPH + H+ (R00844, EC 1.1.1.94). Catalysed by glycerol-3-phosphate dehydrogenase (NAD(P)+): gpdA.
* sn-Glycerol 3-phosphate <=> Glycerol. ATP + Glycerol <=> ADP + sn-Glycerol 3-phosphate (R00847, EC 2.7.1.30). Catalysed by glycerol kinase: glpk (Lxx04420).
* sn-Glycerol 3-phosphate <=> Glycerone phosphate. sn-Glycerol 3-phosphate + FAD <=> Glycerone phosphate + FADH2 (R00848, EC 1.1.5.3). Catalysed by glycerol-3-phosphate dehydrogenase: glpD (Lxx19830).
* 1,2-Diacyl-sn-glycerol <=> 3-D-Glucosyl-1,2-diacylglycerol. UDP-glucose + 1,2-Diacyl-sn-glycerol <=> UDP + 3-D-Glucosyl-1,2-diacylglycerol (R02689, EC 2.4.1.336). Catalysed by 1,2-diacylglycerol 3-beta-glucosyltransferase: Lxx14000.
* N-Acetyl-D-glucosamine 6-phosphate <=> D-Glucosamine 6-phosphate. N-Acetyl-D-glucosamine 6-phosphate + H2O <=> D-Glucosamine 6-phosphate + Acetate (R02059, EC 3.5.1.25). Catalysed by N-acetylglucosamine-6-phosphate deacetylase: nagA (Lxx19360).
* N-Acetyl-D-glucosamine 6-phosphate <=> N-Acetylmuramic acid 6-phosphate. (R)-Lactate + N-Acetyl-D-glucosamine 6-phosphate <=> N-Acetylmuramic acid 6-phosphate + H2O (R08555, EC 4.2.1.126). Catalysed by N-acetylmuramic acid 6-phosphate etherase: Lxx17600.
* Globotriaosylceramide <=> Globoside. H2O + Globoside <=> N-Acetyl-D-galactosamine + Globotriaosylceramide (R05963, EC 3.2.1.52). Catalysed by hexosaminidase: Lxx18650.
* GM3 <=> GM2. GM2 + H2O <=> GM3 + N-Acetyl-D-galactosamine (R06004, EC 3.2.1.52). Catalysed by hexosaminidase: Lxx18650.
* Pectate <=> D-Galacturonate. Pectate + H2O <=> D-Galacturonate + Pectate (R01982, EC 3.2.1.15). Catalysed by polygalacturonase: pglA.
* CDP-diacylglycerol <=> Phosphatidylglycerophosphate. CDP-diacylglycerol + sn-Glycerol 3-phosphate <=> CMP + Phosphatidylglycerophosphate (R01801, EC 2.7.8.5). Catalysed by CDP-diacylglycerol---glycerol-3-phosphate 3-phosphatidyltransferase: pgsA (Lxx16070).
* CDP-diacylglycerol + Phosphatidylglycerol <=> Cardiolipin. Phosphatidylglycerol + CDP-diacylglycerol <=> Cardiolipin + CMP (R02030, EC 2.7.8.41). Catalysed by cardiolipin synthase (CMP-forming): pgsA (Lxx15520).
* Cardiolipin <=> Phosphatidylglycerol. 2 Phosphatidylglycerol <=> Cardiolipin + Glycerol (R07390, EC 2.7.8.-). Catalysed by cardiolipin synthase A/B: cls (Lxx21360).
* D-Glucose 6-phosphate <=> D-Glucose. ATP + D-Glucose <=> ADP + D-Glucose 6-phosphate (R00299, EC 2.7.1.2). Catalysed by glucokinase: glkA, Lxx19310.
* D-Glucose 6-phosphate <=> D-Fructose 6-phosphate (R00771, EC 5.3.1.9). Catalysed by glucose-6-phosphate isomerase: pgiA.
* Lactosylceramide sulfate <=> Gangliotriaosylceramide-II3 sulfate. Gangliotriaosylceramide-II3 sulfate + H2O <=> Lactosylceramide sulfate + N-Acetyl-D-galactosamine (R12963, EC 3.2.1.52). Catalysed by hexosaminidase: Lxx18650.
* Cys-Gly <=> Glycine + L-Cysteine. Cys-Gly + H2O <=> L-Cysteine + Glycine (R00899, EC 3.4.11.1, 3.4.11.2). Catalysed by leucyl aminopeptidase: pep (Lxx10160); aminopeptidase N: pepN (Lxx08760).
* R-S-Cysteinylglycine <=> S-Substituted L-cysteine. R-S-Cysteinylglycine + H2O <=> S-Substituted L-cysteine + Glycine (R04951, EC 3.4.11.1, 3.4.11.2). Catalysed by leucyl aminopeptidase: pep; aminopeptidase N: pepN.
* Glutathione disulfide <=> Glutathione. Hydrogen peroxide + 2 Glutathione <=> Glutathione disulfide + 2 H2O (R00274, EC 1.11.1.9). Catalysed by glutathione peroxidase: gpoA (Lxx17630).
* Peptide <=> L-Proline. Peptide + H2O <=> L-Proline + Peptide (R00135, EC 3.4.11.5). Catalysed by proline iminopeptidase: pip (Lxx21800).
* L-Asparagine <=> L-Aspartate. ATP + L-Aspartate + L-Glutamine + H2O <=> AMP + Diphosphate + L-Asparagine + L-Glutamate (R00578, EC 6.3.5.4). Catalysed by asparagine synthase (glutamine-hydrolysing): asn (Lxx21710).
* ITP <=> IMP. ITP + H2O <=> IMP + Diphosphate (R00720, EC 3.6.1.66). Catalysed by XTP/dITP diphosphohydrolase: Lxx13570.
* ITP <=> IDP. ATP + IDP <=> ADP + ITP (R00722, EC 2.7.4.6). Catalysed by nucleoside-diphosphate kinase: ndk.
* Ethanol <=> Acetaldehyde. Ethanol + NAD+ <=> Acetaldehyde + NADH + H+ (R00754, EC 1.1.1.1). Catalysed by alcohol dehydrogenase, propanol-preferring: adh.
* Dolichyl phosphate D-mannose <=> GDP-mannose + Dolichyl phosphate. GDP-mannose + Dolichyl phosphate <=> GDP + Dolichyl phosphate D-mannose (R01009, EC 2.4.1.83). Catalysed by dolichol-phosphate mannosyltransferase: Lxx01230.
* D-Ribose <=> D-Ribose 5-phosphate. ATP + D-Ribose <=> ADP + D-Ribose 5-phosphate (R01051, EC 2.7.1.15). Catalysed by ribokinase: rbsK (Lxx17050).
* O-Acetyl-L-homoserine <=> L-Homocysteine. O-Acetyl-L-homoserine + Hydrogen sulfide <=> L-Homocysteine + Acetate (R01287, EC 2.5.1.49). Catalysed by O-acetylhomoserine (thiol)-lyase: cysD.
* D-Xylose <=> D-Xylulose (R01432, EC 5.3.1.5). Catalysed by xylose isomerase: xylA.
* Deoxycytidine <=> dCMP. dCMP + H2O <=> Deoxycytidine + Orthophosphate (R01664, EC 3.1.3.5). Catalysed by 5'-nucleotidase: nagD.
* O-Acetyl-L-homoserine <=> L-Homoserine. Acetyl-CoA + L-Homoserine <=> CoA + O-Acetyl-L-homoserine (R01776, EC 2.3.1.31). Catalysed by homoserine O-acetyltransferase/O-succinyltransferase: metA.
* O-Acetyl-L-homoserine <=> L-Homocysteine. O-Acetyl-L-homoserine + Thiosulfate + Thioredoxin + H+ <=> L-Homocysteine + Sulfite + Thioredoxin disulfide + Acetate (R02026). Catalysed by cystathionine gamma-synthase: metB; O-acetylhomoserine (thiol)-lyase: cysD.
* Mannitol <=> D-Mannitol 1-phosphate. D-Mannitol 1-phosphate + H2O <=> Mannitol + Orthophosphate (R02167, EC 3.1.3.22). Catalysed by mannitol-1-/sugar-/sorbitol-6-phosphatase: Lxx02170.
* D-Mannitol 1-phosphate <=> D-Fructose 6-phosphate. D-Mannitol 1-phosphate + NAD+ <=> D-Fructose 6-phosphate + NADH + H+ (R00758, EC 1.1.1.17). Catalysed by mannitol-1-phosphate 5-dehydrogenase: mtlD (Lxx00800).
* Nicotinamide-beta-riboside <=> Nicotinamide. Nicotinamide-beta-riboside + Orthophosphate <=> Nicotinamide + alpha-D-Ribose 1-phosphate (R02294, EC 2.4.2.1). Catalysed by purine-nucleoside phosphorylase: deoD.
* Nicotinamide-beta-riboside <=> Nicotinamide D-ribonucleotide. Nicotinamide D-ribonucleotide + H2O <=> Nicotinamide-beta-riboside + Orthophosphate (R02323, EC 3.1.3.5). Catalysed by 5'-nucleotidase: nagD.
* Nicotinamide D-ribonucleotide <=> NAD+. NAD+ + H2O <=> AMP + Nicotinamide D-ribonucleotide (R00103, EC 3.6.1.22). Catalysed by NAD+ diphosphatase: nudC.
* Nicotinamide D-ribonucleotide <=> NAD+. ATP + Nicotinamide D-ribonucleotide <=> Diphosphate + NAD+ (R00137, EC 2.7.7.18). Catalysed by nicotinate-nucleotide adenylyltransferase: nadD.
* Nicotinamide D-ribonucleotide <=> Nicotinate D-ribonucleotide. Nicotinamide D-ribonucleotide + H2O <=> Nicotinate D-ribonucleotide + Ammonia (R02322, EC 3.5.1.42). Catalysed by nicotinamide-nucleotide amidase: Lxx16060.
* Deoxycytidine <=> Deoxyuridine. Deoxycytidine + H2O <=> Deoxyuridine + Ammonia (R02485, EC 3.5.4.5). Catalysed by cytidine deaminase: cdd.
* Deoxyuridine <=> dUMP. ATP + Deoxyuridine <=> ADP + dUMP (R02099, EC 2.7.1.21). Catalysed by thymidine kinase: tdk.
* Deoxyuridine <=> dUMP. dUMP + H2O <=> Deoxyuridine + Orthophosphate (R02102, EC 3.1.3.5). Catalysed by 5'-nucleotidase: nagD.
* Deoxyuridine <=> Uracil. Deoxyuridine + Orthophosphate <=> Uracil + 2-Deoxy-D-ribose 1-phosphate (R02484, EC 2.4.2.4, 2.4.2.1). Catalysed by thymidine phosphorylase: deoA; purine-nucleoside phosphorylase: deoD.
* Mannitol <=> D-Mannitol 1-phosphate. Protein N(pi)-phospho-L-histidine + Mannitol <=> Protein histidine + D-Mannitol 1-phosphate (R02704, EC 2.7.1.197). Catalysed by mannitol PTS system EIIA component: Lxx00810; mannitol PTS system EIICBA or EIICB component: EIIBC-Mtl (Lxx00820).
* beta-D-Fructose 6-phosphate <=> alpha-D-Glucose 6-phosphate. alpha-D-Glucose 6-phosphate <=> beta-D-Fructose 6-phosphate (R02740, EC 5.3.1.9). Catalysed by glucose-6-phosphate isomerase: pgiA.
* 2-Deoxy-D-ribose 5-phosphate <=> Deoxyribose. 2-Deoxy-D-ribose 5-phosphate + ADP <=> Deoxyribose + ATP (R02750, EC 2.7.1.15). Catalysed by ribokinase: rbsK.
* 3-Oxoacyl-[acyl-carrier protein] <=> (3R)-3-Hydroxyacyl-[acyl-carrier protein]. (3R)-3-Hydroxyacyl-[acyl-carrier protein] + NADP+ <=> 3-Oxoacyl-[acyl-carrier protein] + NADPH + H+ (R02767, EC 1.1.1.100). Catalysed by 3-oxoacyl-[acyl-carrier protein] reductase: fabG.
* UDP-N-acetylmuramoyl-L-alanine <=> UDP-N-acetylmuramoyl-L-alanyl-D-glutamate. ATP + UDP-N-acetylmuramoyl-L-alanine + D-Glutamate <=> ADP + Orthophosphate + UDP-N-acetylmuramoyl-L-alanyl-D-glutamate (R02783, EC 6.3.2.9). Catalysed by UDP-N-acetylmuramoylalanine--D-glutamate ligase: murD (Lxx15280).
* UDP-N-acetylmuramoyl-L-alanyl-gamma-D-glutamyl-L-lysine <=> UDPMurNAc(oyl-L-Ala-D-gamma-Glu-L-Lys-D-Ala-D-Ala). ATP + UDP-N-acetylmuramoyl-L-alanyl-gamma-D-glutamyl-L-lysine + D-Alanyl-D-alanine <=> ADP + Orthophosphate + UDPMurNAc(oyl-L-Ala-D-gamma-Glu-L-Lys-D-Ala-D-Ala) (R04573, EC 6.3.2.10). Catalysed by UDP-N-acetylmuramoyl-tripeptide--D-alanyl-D-alanine ligase: murF.
* UDPMurNAc(oyl-L-Ala-D-gamma-Glu-L-Lys-D-Ala-D-Ala) <=> MurAc(oyl-L-Ala-D-gamma-Glu-L-Lys-D-Ala-D-Ala)-diphospho-undecaprenol. UDPMurNAc(oyl-L-Ala-D-gamma-Glu-L-Lys-D-Ala-D-Ala) + di-trans,poly-cis-Undecaprenyl phosphate <=> UMP + MurAc(oyl-L-Ala-D-gamma-Glu-L-Lys-D-Ala-D-Ala)-diphospho-undecaprenol (R05629, EC 2.7.8.13). Catalysed by phospho-N-acetylmuramoyl-pentapeptide-transferase: murX.
* MurAc(oyl-L-Ala-D-gamma-Glu-L-Lys-D-Ala-D-Ala)-diphospho-undecaprenol <=> Undecaprenyl-diphospho-N-acetylmuramoyl-(N-acetylglucosamine)-L-alanyl-gamma-D-glutamyl-L-lysyl-D-alanyl-D-alanine. MurAc(oyl-L-Ala-D-gamma-Glu-L-Lys-D-Ala-D-Ala)-diphospho-undecaprenol + UDP-N-acetyl-alpha-D-glucosamine <=> Undecaprenyl-diphospho-N-acetylmuramoyl-(N-acetylglucosamine)-L-alanyl-gamma-D-glutamyl-L-lysyl-D-alanyl-D-alanine + UDP (R05662, EC 2.4.1.227). Catalysed by UDP-N-acetylglucosamine--N-acetylmuramyl-(pentapeptide) pyrophosphoryl-undecaprenol N-acetylglucosamine transferase: murG.
* Undecaprenyl-diphospho-N-acetylmuramoyl-(N-acetylglucosamine)-L-alanyl-gamma-D-glutamyl-L-lysyl-D-alanyl-D-alanine <=> Undecaprenyl-diphospho-N-acetylmuramoyl-(N-acetylglucosamine)-L-alanyl-D-isoglutaminyl-L-lysyl-D-alanyl-D-alanine. ATP + Undecaprenyl-diphospho-N-acetylmuramoyl-(N-acetylglucosamine)-L-alanyl-gamma-D-glutamyl-L-lysyl-D-alanyl-D-alanine + Ammonia <=> ADP + Orthophosphate + Undecaprenyl-diphospho-N-acetylmuramoyl-(N-acetylglucosamine)-L-alanyl-D-isoglutaminyl-L-lysyl-D-alanyl-D-alanine (R05030, EC 6.3.5.13). Catalysed by lipid II isoglutaminyl synthase (glutamine-hydrolysing): murC (Lxx10200).
* XTP <=> Xanthosine 5'-phosphate. XTP + H2O <=> Xanthosine 5'-phosphate + Diphosphate (R02720, EC 3.6.1.66). Catalysed by XTP/dITP diphosphohydrolase: Lxx13570.
* Pantetheine <=> Pantetheine 4'-phosphate. ATP + Pantetheine <=> ADP + Pantetheine 4'-phosphate (R02971, EC 2.7.1.33). Catalysed by type I pantothenate kinase: coaA.
* UDP-N-acetylmuramoyl-L-alanine <=> UDP-N-acetylmuramate. ATP + UDP-N-acetylmuramate + L-Alanine <=> ADP + Orthophosphate + UDP-N-acetylmuramoyl-L-alanine (R03193, EC 6.3.2.8). Catalysed by UDP-N-acetylmuramate--alanine ligase: murC (Lxx15250).
* O-Acetyl-L-homoserine <=> L-Cystathionine. O-Acetyl-L-homoserine + L-Cysteine <=> L-Cystathionine + Acetate (R03217, EC 2.5.1.48). Catalysed by cystathionine gamma-synthase: metB.
* Carbamate <=> Carbamoyl phosphate. ATP + Carbamate <=> ADP + Carbamoyl phosphate (R01395, EC 6.3.5.5). Catalysed by carbamoyl-phosphate synthase large subunit: carB; carbamoyl-phosphate synthase small subunit: carA.
* D-Allose 6-phosphate <=> D-Allulose 6-phosphate (R09030, EC 5.3.1.6). Catalysed by ribose 5-phosphate isomerase B: rpiB.
* L-Selenocysteine <=> L-Alanine + Hydrogen selenide. L-Selenocysteine + Reduced acceptor <=> Hydrogen selenide + L-Alanine + Acceptor (R03599, EC 4.4.1.16). Catalysed by cysteine desulfurase / selenocysteine lyase: csd (Lxx09470).
* Phylloquinone <=> Phylloquinol. Phylloquinone + NADH + H+ <=> Phylloquinol + NAD+ (R03816, EC 1.6.5.2). Catalysed by NAD(P)H dehydrogenase (quinone): Lxx16700.
* Glutaminyl-tRNA <=> L-Glutamyl-tRNA(Gln). Glutaminyl-tRNA + L-Glutamate + Orthophosphate + ADP <=> L-Glutamyl-tRNA(Gln) + L-Glutamine + ATP + H2O (R03905, EC 6.3.5.7). Catalysed by aspartyl-tRNA(Asn)/glutamyl-tRNA(Gln) amidotransferase subunit A: gatA (Lxx14350); aspartyl-tRNA(Asn)/glutamyl-tRNA(Gln) amidotransferase subunit B: gatB (Lxx14340); aspartyl-tRNA(Asn)/glutamyl-tRNA(Gln) amidotransferase subunit C: gatC (Lxx14360).
* Globoside <=> alpha-D-Galactosyl-(1->4)-beta-D-galactosyl-(1->4)-beta-D-glucosyl-(1<->1)-ceramide. alpha-D-Galactosyl-(1->4)-beta-D-galactosyl-(1->4)-beta-D-glucosyl-(1<->1)-ceramide + N-Acetyl-D-galactosamine <=> Globoside + H2O (R04184, EC 3.2.1.52). Catalysed by hexosaminidase: Lxx18650.
* N-Acetyl-D-galactosaminyl-(N-acetylneuraminyl)-D-galactosyl-D-glucosylceramide <=> GM3. N-Acetyl-D-galactosaminyl-(N-acetylneuraminyl)-D-galactosyl-D-glucosylceramide + H2O <=> GM3 + N-Acetyl-D-galactosamine (R04586, EC 3.2.1.52). Catalysed by hexosaminidase: Lxx18650.
* Phenylpropanoate <=> cis-3-(Carboxy-ethyl)-3,5-cyclo-hexadiene-1,2-diol. Phenylpropanoate + Oxygen + NADH + H+ <=> cis-3-(Carboxy-ethyl)-3,5-cyclo-hexadiene-1,2-diol + NAD+ (R06782, EC 1.14.12.19). Catalysed by 3-phenylpropionate/trans-cinnamate dioxygenase ferredoxin component: Lxx11670.
* L-Selenocysteine <=> L-Selenocystathionine. O-Phosphorylhomoserine + L-Selenocysteine <=> L-Selenocystathionine + Orthophosphate (R04944, EC 2.5.1.48). Catalysed by cystathionine gamma-synthase: metB.
* L-Selenomethionine <=> Selenomethionyl-tRNA(Met). ATP + L-Selenomethionine + tRNA(Met) <=> AMP + Diphosphate + Selenomethionyl-tRNA(Met) (R04773, EC 6.1.1.10). Catalysed by methionyl-tRNA synthetase: metG (Lxx06770), metG (Lxx17520).
* L-Selenocysteine <=> L-Selenocystathionine. O-Succinyl-L-homoserine + L-Selenocysteine <=> L-Selenocystathionine + Succinate (R04946, EC 2.5.1.48). Catalysed by cystathionine gamma-synthase: metB.
* GA2 <=> Lactosylceramide. GA2 + H2O <=> Lactosylceramide + N-Acetyl-D-galactosamine (R03492, EC 3.2.1.52). Catalysed by hexosaminidase: Lxx18650.
* trans-3-Chloroallyl aldehyde <=> trans-3-Chloro-2-propene-1-ol. trans-3-Chloro-2-propene-1-ol + NAD+ <=> trans-3-Chloroallyl aldehyde + NADH + H+ (R05233, EC 1.1.1.1). Catalysed by alcohol dehydrogenase, propanol-preferring: adh.
* cis-3-Chloroallyl aldehyde <=> cis-3-Chloro-2-propene-1-ol. cis-3-Chloro-2-propene-1-ol + NAD+ <=> cis-3-Chloroallyl aldehyde + NADH + H+ (R05234, EC 1.1.1.1). Catalysed by alcohol dehydrogenase, propanol-preferring: adh.
* 1D-chiro-Inositol <=> 1-Keto-D-chiro-inositol. 1D-chiro-Inositol + NAD+ <=> 1-Keto-D-chiro-inositol + NADH + H+ (R09951, EC 1.1.1.369). Catalysed by myo-inositol 2-dehydrogenase / D-chiro-inositol 1-dehydrogenase: Lxx24320.
* (S)-2-Aminobutanoate <=> 2-Oxobutanoate. (S)-2-Aminobutanoate + 2-Oxoglutarate <=> 2-Oxobutanoate + L-Glutamate (R10991, EC 2.6.1.42). Catalysed by branched-chain amino acid aminotransferase: ilvE.
* Acyl-[acyl-carrier protein] + Malonyl-[acyl-carrier protein] <=> 3-Oxoacyl-[acyl-carrier protein] + CO2 + Acyl-carrier protein (R02768, EC 2.3.1.179). Catalysed by 3-oxoacyl-[acyl-carrier-protein] synthase II: fabF.

## Other genes on the map
* atpB (Lxx06990): ATP synthase, A chain [K02108]
* atpF (Lxx07010): ATP synthase, B chain [K02109]
* atpE (Lxx07000): ATP synthase, C chain [K02110]
* atpA (Lxx07030): ATP synthase, alpha chain [K02111; EC 7.1.2.2, 7.2.2.1]
* atpD (Lxx07050): ATP synthase, beta chain [K02112; EC 7.1.2.2, 7.2.2.1]
* atpH (Lxx07020): ATP synthetase, delta chain [K02113]
* atpC (Lxx07060): ATP synthase, epsilon chain [K02114]
* atpG (Lxx07040): ATP synthase, gamma chain [K02115]
* ctaD (Lxx15040): cytochrome C oxidase subunit I [K02274; EC 7.1.1.9]
* ctaC (Lxx15050): cytochrome C oxidase subunit II [K02275; EC 7.1.1.9]
* ctaE (Lxx09850): cytochrome C oxidase subunit III [K02276; EC 7.1.1.9]
* nagB (Lxx19480): N-acetyl-glucosamine-6-phosphate isomerase [K02564; EC 3.5.99.6]
* Lxx15320: penicillin binding protein, transpeptidase domain [K03587; EC 3.4.16.4]
* Lxx17150: NADH dehydrogenase, type 2 [K03885; EC 1.6.5.9]
* qcrC (Lxx09840): ubiquinol-cytochrome C reductase cytochrome C subunit [K03889; EC 7.1.1.8]
* qcrA (Lxx09830): Rieske iron-sulphur component of ubiQ-cytB reductase [K03890; EC 7.1.1.8]
* qcrB (Lxx09820): ubiquinol-cytochrome C reductase cytochrome B subunit [K03891; EC 7.1.1.8]
* Lxx00230: penicillin binding protein, transpeptidase domain [K05364]
* pbpA (Lxx11900): D-alanyl-D-alanine endopeptidase [K07258; EC 3.4.16.4]
* pbp (Lxx04140): D-alanyl-D-alanine carboxypeptidase [K07259; EC 3.4.16.4, 3.4.21.-]
* Lxx15030: conserved hypothetical protein [K27109; EC 7.1.1.9]

## Modules complete in this genome
* Valine/isoleucine biosynthesis, pyruvate => valine / 2-oxobutanoate => isoleucine (M00019)
* Serine biosynthesis, glycerate-3P => serine (M00020)
* Shikimate pathway, phosphoenolpyruvate + erythrose-4P => chorismate (M00022)
* Riboflavin biosynthesis, plants and bacteria, GTP => riboflavin/FMN/FAD (M00125)
* C10-C20 isoprenoid biosynthesis, bacteria (M00364)
* C10-C20 isoprenoid biosynthesis, archaea (M00365)
* Histidine biosynthesis, PRPP => histidine (M00026)
* Ornithine biosynthesis, glutamate => ornithine (M00028)
* De novo purine biosynthesis, PRPP + glutamine => IMP (M00048)
* Adenine ribonucleotide biosynthesis, IMP => ADP,ATP (M00049)
* Guanine ribonucleotide biosynthesis, IMP => GDP,GTP (M00050)
* Pyrimidine ribonucleotide biosynthesis, UMP => UDP/UTP,CDP/CTP (M00052)
* Deoxyribonucleotide biosynthesis, ADP/GDP/CDP/UDP => dATP/dGTP/dCTP/dUTP (M00053)
* beta-Oxidation, acyl-CoA synthesis (M00086)
* Succinate dehydrogenase, prokaryotes (M00149)
* Citrate cycle, first carbon oxidation, oxaloacetate => 2-oxoglutarate (M00010)
* Citrate cycle, second carbon oxidation, 2-oxoglutarate => oxaloacetate (M00011)
* Glycolysis, core module involving three-carbon compounds (M00002)
* Gluconeogenesis, oxaloacetate => fructose-6P (M00003)
* Pentose phosphate pathway (Pentose phosphate cycle) (M00004)
* PRPP biosynthesis, ribose-5P => PRPP (M00005)
* Pentose phosphate pathway, oxidative phase, glucose-6P => ribulose-5P (M00006)
* Glycolysis (Embden-Meyerhof pathway), glucose => pyruvate (M00001)
* Pentose phosphate pathway, non-oxidative phase, fructose-6P => ribose-5P (M00007)
* Citrate cycle (TCA cycle, Krebs cycle) (M00009)
* Proline biosynthesis, glutamate => proline (M00015)
* Lysine biosynthesis, succinyl-DAP pathway, aspartate => lysine (M00016)
* Threonine biosynthesis, aspartate => homoserine => threonine (M00018)
* Coenzyme A biosynthesis, pantothenate => CoA (M00120)
* C5 isoprenoid biosynthesis, non-mevalonate pathway (M00096)
* Cytochrome bc1 complex respiratory unit (M00151)
* Cytochrome c oxidase, prokaryotes (M00155)
* UDP-Glc biosynthesis, Glc => UDP-Glc (M00549)
* Isoleucine biosynthesis, threonine => 2-oxobutanoate => isoleucine (M00570)
* F-type ATPase, prokaryotes and chloroplasts (M00157)
* Phosphate acetyltransferase-acetate kinase pathway, acetyl-CoA => acetate (M00579)
* Leucine biosynthesis, 2-oxoisovalerate => 2-oxoisocaproate (M00432)
* Pyruvate oxidation, pyruvate => acetyl-CoA (M00307)
* Arginine biosynthesis, ornithine => arginine (M00844)
* dTDP-L-Rha biosynthesis, Glc-1P => dTDP-L-Rha (M00793)
* Lipoic acid biosynthesis, plants and bacteria, octanoyl-ACP => dihydrolipoyl-E2/H (M00881)
* Pyrimidine deoxyribonucleotide biosynthesis, UDP => dTTP (M00938)
* Proline degradation, proline => glutamate (M00970)
* UDP-GlcNAc biosynthesis, prokaryotes, Fru-6P => UDP-GlcNAc (M00909)
* Pyridoxal phosphate biosynthesis, R5P + glyceraldehyde-3P + glutamine => pyridoxal-P (M00916)
* UDP-MurNAc biosynthesis, Fru-6P => UDP-MurNAc (M00995)
* GDP-Man biosynthesis, Fru-6P => GDP-Man (M01000)
